Pathway: Metabolic pathways - Hippoglossus hippoglossus (Atlantic halibut) (part 7 of 14)
KEGG pathway hhip01100
Organism: Hippoglossus hippoglossus (Atlantic halibut) (Eukaryotes > Animals > Fishes > other Teleostei)
Projected from a reference pathway through KEGG orthologs, so not all of it need apply to this organism.

Galactose degradation, Leloir pathway, galactose => alpha-D-glucose-1P (module M00632, partly present)
Step 4: UDP-alpha-D-galactose <=> UDP-glucose. UDP-glucose <=> UDP-alpha-D-galactose (R00291, EC 5.1.3.2). Catalysed by UDP-glucose 4-epimerase: gale (117755574).

C21-Steroid hormone biosynthesis, progesterone => corticosterone/aldosterone (module M00108, partly present)
Step 1: Progesterone <=> 11-Deoxycorticosterone. Progesterone + [Reduced NADPH---hemoprotein reductase] + Oxygen <=> 11-Deoxycorticosterone + [Oxidized NADPH---hemoprotein reductase] + H2O (R02213, EC 1.14.14.16). Catalysed by steroid 21-monooxygenase: cyp21a2.
Step 2: 11-Deoxycorticosterone <=> Corticosterone. 11-Deoxycorticosterone + 2 Reduced ferredoxin + Oxygen + 2 H+ <=> Corticosterone + 2 Oxidized ferredoxin + H2O (R03851, EC 1.14.15.4). Catalysed by steroid 11beta-monooxygenase: 117777191.
Step 3: Corticosterone <=> 18-Hydroxycorticosterone. Reaction R03262. No gene is listed for this step.
Step 4: 18-Hydroxycorticosterone <=> Aldosterone. Reaction R03263. No gene is listed for this step.

Conjugated bile acid biosynthesis, cholate => taurocholate/glycocholate (module M00106, partly present)
Step 1: Cholic acid <=> Choloyl-CoA. Reaction R02794. No gene is listed for this step.
Step 2: Choloyl-CoA <=> Taurocholate. Choloyl-CoA + Taurine <=> CoA + Taurocholate (R03720, EC 2.3.1.65). Catalysed by bile acid-CoA:amino acid N-acyltransferase: 117761208.
Step 3: From the product of step 1: Choloyl-CoA <=> Glycocholate. Choloyl-CoA + Glycine <=> CoA + Glycocholate (R03718, EC 2.3.1.65). Catalysed by bile acid-CoA:amino acid N-acyltransferase: 117761208.

Phosphatidylethanolamine (PE) biosynthesis, PA => PS => PE (module M00093, partly present)
Step 1: Phosphatidate <=> CDP-diacylglycerol. CTP + Phosphatidate <=> Diphosphate + CDP-diacylglycerol (R01799, EC 2.7.7.41). Catalysed by phosphatidate cytidylyltransferase: cds2 (117767525), cds1 (117768115).
Step 2: CDP-diacylglycerol <=> Phosphatidylserine. Reaction R01800. No gene is listed for this step.
Step 3: Phosphatidylserine <=> Phosphatidylethanolamine. Phosphatidylserine <=> Phosphatidylethanolamine + CO2 (R02055, EC 4.1.1.65). Catalysed by phosphatidylserine decarboxylase: pisd (117771351).

UDP-GlcA biosynthesis, myo-inositol => GlcA => UDP-GlcA (module M00994, partly present)
Step 1: myo-Inositol <=> D-Glucuronate. myo-Inositol + Oxygen <=> D-Glucuronate + H2O (R01184, EC 1.13.99.1). Catalysed by inositol oxygenase: miox (117762702).
Step 2: D-Glucuronate <=> D-Glucuronate 1-phosphate. ATP + D-Glucuronate <=> ADP + D-Glucuronate 1-phosphate (R01476, EC 2.7.1.43). Catalysed by glucuronokinase: gkup (117772657).
Step 3: D-Glucuronate 1-phosphate <=> UDP-glucuronate. Reaction R01381. No gene is listed for this step.

Further reactions
* Obtusifoliol <=> 4alpha-Methyl-5alpha-ergosta-8,14,24(28)-trien-3beta-ol. Obtusifoliol + 3 [Reduced NADPH---hemoprotein reductase] + 3 Oxygen <=> 4alpha-Methyl-5alpha-ergosta-8,14,24(28)-trien-3beta-ol + Formate + 3 [Oxidized NADPH---hemoprotein reductase] + 4 H2O (R05731, EC 1.14.14.154). Catalysed by sterol 14alpha-demethylase: cyp51a1.
* 4alpha-Methyl-5alpha-ergosta-8,14,24(28)-trien-3beta-ol <=> 4alpha-Methylfecosterol. 4alpha-Methyl-5alpha-ergosta-8,14,24(28)-trien-3beta-ol + NADPH + H+ <=> 4alpha-Methylfecosterol + NADP+ (R07483, EC 1.3.1.70). Catalysed by Delta14-sterol reductase: tm7sf2.
* 4alpha-Methylfecosterol <=> 24-Methylenelophenol (R07484, EC 5.3.3.5). Catalysed by cholestenol Delta-isomerase: ebp.
* Delta7-Avenasterol <=> 5-Dehydroavenasterol. Delta7-Avenasterol + 2 Ferrocytochrome b5 + Oxygen + 2 H+ <=> 5-Dehydroavenasterol + 2 Ferricytochrome b5 + 2 H2O (R07486, EC 1.14.19.20). Catalysed by Delta7-sterol 5-desaturase: 117763772, sc5d.
* 5-Dehydroavenasterol <=> Isofucosterol (R07487, EC 1.3.1.21). Catalysed by 7-dehydrocholesterol reductase: dhcr7.
* Isofucosterol <=> beta-Sitosterol. Isofucosterol + NADPH + H+ <=> beta-Sitosterol + NADP+ (R07488, EC 1.3.1.-). Catalysed by Delta24-sterol reductase: dhcr24.
* Episterol <=> 5-Dehydroepisterol. Episterol + 2 Ferrocytochrome b5 + Oxygen + 2 H+ <=> 5-Dehydroepisterol + 2 Ferricytochrome b5 + 2 H2O (R07491, EC 1.14.19.20). Catalysed by Delta7-sterol 5-desaturase: 117763772, sc5d.
* 5-Dehydroepisterol <=> 24-Methylenecholesterol (R07492, EC 1.3.1.21). Catalysed by 7-dehydrocholesterol reductase: dhcr7.
* 24-Methylenecholesterol <=> Campesterol. 24-Methylenecholesterol + NADPH + H+ <=> Campesterol + NADP+ (R07493, EC 1.3.1.-). Catalysed by Delta24-sterol reductase: dhcr24.
* (3S)-Citramalyl-CoA <=> Acetyl-CoA + Pyruvate (R00237, EC 4.1.3.25). Catalysed by (S)-citramalyl-CoA lyase: clybl (117755057).
* OPC8-CoA <=> trans-2-Enoyl-OPC8-CoA. OPC8-CoA + FAD <=> trans-2-Enoyl-OPC8-CoA + FADH2 (R07888, EC 1.3.3.6). Catalysed by acyl-CoA oxidase: acox3, acox1.
* 3-Oxo-OPC8-CoA <=> OPC6-CoA. OPC6-CoA + Acetyl-CoA <=> CoA + 3-Oxo-OPC8-CoA (R07891, EC 2.3.1.16). Catalysed by acetyl-CoA acyltransferase 1: acaa1.
* OPC6-CoA <=> trans-2-Enoyl-OPC6-CoA. OPC6-CoA + FAD <=> trans-2-Enoyl-OPC6-CoA + FADH2 (R07892, EC 1.3.3.6). Catalysed by acyl-CoA oxidase: acox3, acox1.
* 3-Oxo-OPC6-CoA <=> OPC4-CoA. OPC4-CoA + Acetyl-CoA <=> CoA + 3-Oxo-OPC6-CoA (R07895, EC 2.3.1.16). Catalysed by acetyl-CoA acyltransferase 1: acaa1.
* OPC4-CoA <=> trans-2-Enoyl-OPC4-CoA. OPC4-CoA + FAD <=> trans-2-Enoyl-OPC4-CoA + FADH2 (R07896, EC 1.3.3.6). Catalysed by acyl-CoA oxidase: acox3, acox1.
* 3-Oxo-OPC4-CoA <=> (+)-7-Isojasmonic acid CoA. (+)-7-Isojasmonic acid CoA + Acetyl-CoA <=> CoA + 3-Oxo-OPC4-CoA (R07899, EC 2.3.1.16). Catalysed by acetyl-CoA acyltransferase 1: acaa1.
* Pyruvate <=> Oxaloacetate. ATP + Pyruvate + HCO3- <=> ADP + Orthophosphate + Oxaloacetate (R00344, EC 6.4.1.1). Catalysed by pyruvate carboxylase: pcxb (117752237).
* Citrate <=> Acetyl-CoA. ATP + Citrate + CoA <=> ADP + Orthophosphate + Acetyl-CoA + Oxaloacetate (R00352, EC 2.3.3.8). Catalysed by ATP citrate (pro-S)-lyase: aclyb (117752512), aclya (117766451).
* (2S)-Ethylmalonyl-CoA <=> (2R)-Ethylmalonyl-CoA (R09979, EC 5.1.99.1). Catalysed by methylmalonyl-CoA/ethylmalonyl-CoA epimerase: mcee.
* 2-Oxoglutarate <=> L-Glutamate. L-Glutamate + NADP+ + H2O <=> 2-Oxoglutarate + Ammonia + NADPH + H+ (R00248, EC 1.4.1.3). Catalysed by glutamate dehydrogenase (NAD(P)+): glud1b (117752976), 117775757.
* D-Erythrose 4-phosphate + Glycerone phosphate <=> Sedoheptulose 1,7-bisphosphate. Sedoheptulose 1,7-bisphosphate <=> Glycerone phosphate + D-Erythrose 4-phosphate (R01829, EC 4.1.2.13). Catalysed by fructose-bisphosphate aldolase, class I: 117752779, 117752780, 117766328, aldob, aldoca, aldocb.
* 3-Methyl-2-oxobutanoic acid <=> L-Valine. L-Valine + 2-Oxoglutarate <=> 3-Methyl-2-oxobutanoic acid + L-Glutamate (R01214, EC 2.6.1.42). Catalysed by branched-chain amino acid aminotransferase: bcat1, 117765931.
* (S)-3-Methyl-2-oxopentanoic acid <=> L-Isoleucine. L-Isoleucine + 2-Oxoglutarate <=> (S)-3-Methyl-2-oxopentanoic acid + L-Glutamate (R02199, EC 2.6.1.42). Catalysed by branched-chain amino acid aminotransferase: bcat1, 117765931.
* D-Glycerate <=> 2-Phospho-D-glycerate. D-Glycerate + ATP <=> 2-Phospho-D-glycerate + ADP (R08572, EC 2.7.1.165). Catalysed by glycerate 2-kinase: glyctk (117761392).
* L-Glutamate <=> L-Glutamyl-tRNA(Glu). tRNA(Glu) + L-Glutamate + ATP <=> L-Glutamyl-tRNA(Glu) + Diphosphate + AMP (R05578, EC 6.1.1.17). Catalysed by glutamyl-tRNA synthetase: ears2 (117765201); bifunctional glutamyl/prolyl-tRNA synthetase: eprs1 (117753463).
* Malonyl-[acp] methyl ester <=> 3-Ketoglutaryl-[acp] methyl ester. Malonyl-[acp] methyl ester + Malonyl-[acyl-carrier protein] <=> 3-Ketoglutaryl-[acp] methyl ester + CO2 + Acyl-carrier protein (R10115, EC 2.3.1.179). Catalysed by 3-oxoacyl-[acyl-carrier-protein] synthase II: oxsm.
* Glutaryl-[acp] methyl ester <=> 3-Ketopimeloyl-[acp] methyl ester. Glutaryl-[acp] methyl ester + Malonyl-[acyl-carrier protein] <=> 3-Ketopimeloyl-[acp] methyl ester + CO2 + Acyl-carrier protein (R10119, EC 2.3.1.179). Catalysed by 3-oxoacyl-[acyl-carrier-protein] synthase II: oxsm.
* alpha-D-Sedoheptulopyranose 7-phosphate <=> 2-epi-5-epi-Valiolone. alpha-D-Sedoheptulopyranose 7-phosphate <=> 2-epi-5-epi-Valiolone + Orthophosphate (R10937, EC 4.2.3.152). Catalysed by 2-epi-5-epi-valiolone synthase: eevs (117762080).
* Dodecanoyl-[acyl-carrier protein] <=> Dodecanoic acid. Dodecanoyl-[acyl-carrier protein] + H2O <=> Acyl-carrier protein + Dodecanoic acid (R04014, EC 3.1.2.21). Catalysed by medium-chain acyl-[acyl-carrier-protein] hydrolase: olah (117770252).
* Uridine <=> alpha-D-Ribose 1-phosphate. Uridine + Orthophosphate <=> Uracil + alpha-D-Ribose 1-phosphate (R01876, EC 2.4.2.3). Catalysed by uridine phosphorylase: upp2 (117754717), upp1 (117777389).
* Riboflavin <=> FMN. ATP + Riboflavin <=> ADP + FMN (R00549, EC 2.7.1.26). Catalysed by riboflavin kinase: rfk (117768424).
* FMN <=> FAD. ATP + FMN <=> Diphosphate + FAD (R00161, EC 2.7.7.2). Catalysed by FAD synthetase: flad1 (117776520).
* 5-Methoxy-2-methyl-3-(all-trans-polyprenyl)benzene-1,4-diol <=> 3-Demethylubiquinol. 5-Methoxy-2-methyl-3-(all-trans-polyprenyl)benzene-1,4-diol + Reduced acceptor + Oxygen <=> 3-Demethylubiquinol + Acceptor + H2O (R12067, EC 1.14.99.60). Catalysed by 3-demethoxyubiquinol 3-hydroxylase: coq7.
* L-Cystathionine <=> L-Homocysteine. L-Cystathionine + H2O <=> L-Homocysteine + Ammonia + Pyruvate (R01286, EC 4.4.1.13). Catalysed by kynurenine---oxoglutarate transaminase / cysteine-S-conjugate beta-lyase / glutamine---phenylpyruvate transaminase: 117760520, kyat1 (117771551).
* L-Homocysteine <=> L-Methionine. 5-Methyltetrahydrofolate + L-Homocysteine <=> Tetrahydrofolate + L-Methionine (R00946, EC 2.1.1.13). Catalysed by 5-methyltetrahydrofolate--homocysteine methyltransferase: mtr (117752382).
* Cob(II)yrinate a,c diamide <=> Adenosyl cobyrinate a,c diamide. 2 ATP + 2 Cob(II)yrinate a,c diamide + [Reduced NADPH---hemoprotein reductase] <=> 2 Triphosphate + 2 Adenosyl cobyrinate a,c diamide + [Oxidized NADPH---hemoprotein reductase] (R12184, EC 2.5.1.17). Catalysed by cob(I)alamin adenosyltransferase: mmab (117768080).
* 5-Carboxy-2-pentenoyl-CoA <=> (3S)-3-Hydroxyadipyl-CoA. 5-Carboxy-2-pentenoyl-CoA + H2O <=> (3S)-3-Hydroxyadipyl-CoA (R06942, EC 4.2.1.17). Catalysed by enoyl-CoA hydratase: echs1; enoyl-CoA hydratase / 3-hydroxyacyl-CoA dehydrogenase / 3,2-trans-enoyl-CoA isomerase: ehhadh; enoyl-CoA hydratase / long-chain 3-hydroxyacyl-CoA dehydrogenase: hadhab.
* (3S)-3-Hydroxyadipyl-CoA <=> 3-Oxoadipyl-CoA. (3S)-3-Hydroxyadipyl-CoA + NAD+ <=> 3-Oxoadipyl-CoA + NADH + H+ (R06941, EC 1.1.1.35). Catalysed by 3-hydroxyacyl-CoA dehydrogenase: hadh; enoyl-CoA hydratase / 3-hydroxyacyl-CoA dehydrogenase / 3,2-trans-enoyl-CoA isomerase: ehhadh.
* D-Fructose 6-phosphate <=> D-Mannose 6-phosphate. D-Mannose 6-phosphate <=> D-Fructose 6-phosphate (R00772, EC 5.3.1.8). Catalysed by mannose-6-phosphate isomerase: mpi (117763671).
* Oxaloacetate <=> L-Aspartate. L-Aspartate + 2-Oxoglutarate <=> Oxaloacetate + L-Glutamate (R00355, EC 2.6.1.1). Catalysed by aspartate aminotransferase, cytoplasmic: 117760495, got1l1, got1; aspartate aminotransferase, mitochondrial: 117753404.
* Pyruvate <=> L-Alanine. L-Alanine + 2-Oxoglutarate <=> Pyruvate + L-Glutamate (R00258, EC 2.6.1.2). Catalysed by alanine transaminase: si:ch211-217a12.1 (117753796), 117759818, gpt2l (117777720), 117778882.
* L-Glutamate <=> N-Acetyl-L-glutamate. Acetyl-CoA + L-Glutamate <=> CoA + N-Acetyl-L-glutamate (R00259, EC 2.3.1.1). Catalysed by N-acetylglutamate synthase: nags (117765960).
* 7,8-Dihydroneopterin 3'-triphosphate <=> 6-Carboxy-5,6,7,8-tetrahydropterin. 7,8-Dihydroneopterin 3'-triphosphate + H2O <=> 6-Carboxy-5,6,7,8-tetrahydropterin + Acetaldehyde + Triphosphate (R09959, EC 4.1.2.50). Catalysed by 6-pyruvoyltetrahydropterin/6-carboxytetrahydropterin synthase: pts.
* Acetate <=> Acetyl-CoA. ATP + Acetate + CoA <=> AMP + Diphosphate + Acetyl-CoA (R00235, EC 6.2.1.1). Catalysed by acetyl-CoA synthetase: 117758164, acss2 (117764995), 117775434, acss2l (117777651).
* L-Gulonate <=> L-Gulono-1,4-lactone. L-Gulono-1,4-lactone + H2O <=> L-Gulonate (R02933, EC 3.1.1.17). Catalysed by gluconolactonase: rgn (117773034).
* 2-Oxo-3-hydroxy-4-phosphobutanoate <=> O-Phospho-4-hydroxy-L-threonine. O-Phospho-4-hydroxy-L-threonine + 2-Oxoglutarate <=> 2-Oxo-3-hydroxy-4-phosphobutanoate + L-Glutamate (R05085, EC 2.6.1.52). Catalysed by phosphoserine aminotransferase: psat1.
* Pyridoxine phosphate <=> Pyridoxal phosphate. Pyridoxine phosphate + Oxygen <=> Hydrogen peroxide + Pyridoxal phosphate (R00278, EC 1.4.3.5). Catalysed by pyridoxamine 5'-phosphate oxidase: pnpo (117753286).
* Thiamin monophosphate <=> Thiamine. Thiamin monophosphate + H2O <=> Thiamine + Orthophosphate (R02135, EC 3.1.3.1, 3.1.3.2). Catalysed by alkaline phosphatase: alpi.1, alpi.2, alpl, alp3; low molecular weight phosphotyrosine protein phosphatase: acp1 (117758456).
* Thiamine <=> Thiamin diphosphate. ATP + Thiamine <=> AMP + Thiamin diphosphate (R00619, EC 2.7.6.2). Catalysed by thiamine pyrophosphokinase: tpk1 (117753922).
* L-Tryptophan <=> Tryptamine. L-Tryptophan <=> Tryptamine + CO2 (R00685, EC 4.1.1.105, 4.1.1.28). Catalysed by aromatic-L-amino-acid/L-tryptophan decarboxylase: ddc.
* 2-trans,6-trans-Farnesal <=> Farnesoic acid. 2-trans,6-trans-Farnesal + NAD+ + H2O <=> Farnesoic acid + NADH + H+ (R08146, EC 1.2.1.3). Catalysed by aldehyde dehydrogenase (NAD+): aldh16a1, 117773416, aldh3a2b, 117776925.
* L-Threonine <=> 2-Oxobutanoate. L-Threonine <=> 2-Oxobutanoate + Ammonia (R00996, EC 4.3.1.19). Catalysed by threonine dehydratase: 117775405; L-serine/L-threonine ammonia-lyase: sdsl, 117767713.
* L-Cystathionine <=> L-Cysteine. L-Cystathionine + H2O <=> L-Cysteine + Ammonia + 2-Oxobutanoate (R01001, EC 4.4.1.1). Catalysed by cystathionine gamma-lyase: cth (117760285).
* L-Tyrosine <=> Tyramine. L-Tyrosine <=> Tyramine + CO2 (R00736, EC 4.1.1.28). Catalysed by aromatic-L-amino-acid/L-tryptophan decarboxylase: ddc.
* Ammonia <=> L-Glutamine. ATP + L-Glutamate + Ammonia <=> ADP + Orthophosphate + L-Glutamine (R00253, EC 6.3.1.2). Catalysed by glutamine synthetase: 117760221, 117760238, glulb (117760412), 117771663, glula (117778195).
* (2R)-3-Sulfolactate <=> 3-Sulfopyruvate. (2R)-3-Sulfolactate + NAD+ <=> 3-Sulfopyruvate + NADH + H+ (R07136, EC 1.1.1.37). Catalysed by malate dehydrogenase: 117764310, 117764363, mdh1ab; malate dehydrogenase: mdh2.
* N-Acetylornithine <=> L-Ornithine. N-Acetylornithine + H2O <=> Acetate + L-Ornithine (R00669, EC 3.5.1.14). Catalysed by aminoacylase: 117761139.
* L-Aspartate <=> beta-Alanine. L-Aspartate <=> beta-Alanine + CO2 (R00489, EC 4.1.1.11, 4.1.1.15). Catalysed by glutamate decarboxylase: gad2, 117754899, gad1b; sulfinoalanine decarboxylase / aspartate 1-decarboxylase: csad (117764445).
* Acetoacetate <=> (R)-3-Hydroxybutanoate. (R)-3-Hydroxybutanoate + NAD+ <=> Acetoacetate + NADH + H+ (R01361, EC 1.1.1.30). Catalysed by 3-hydroxybutyrate dehydrogenase: bdh1 (117753819).
* Spermine <=> 3-Aminopropanal. Spermine + Oxygen + H2O <=> Spermidine + 3-Aminopropanal + Hydrogen peroxide (R09076, EC 1.5.3.16). Catalysed by spermine oxidase: smox (117760564).
* 3-Aminopropanal <=> beta-Alanine. 3-Aminopropanal + NAD+ + H2O <=> beta-Alanine + NADH + H+ (R00904, EC 1.2.1.3, 1.2.1.5). Catalysed by aldehyde dehydrogenase (NAD+): aldh16a1, 117773416, aldh3a2b, 117776925; aldehyde dehydrogenase (NAD(P)+): aldh3b1 (117766891), aldh3b4 (117768079); aldehyde dehydrogenase family 9 member A1: aldh9a1a.1, aldh9a1b; aldehyde dehydrogenase family 7 member A1: aldh7a1.
* dTDP-glucose <=> dTDP-4-oxo-6-deoxy-D-glucose. dTDP-glucose <=> dTDP-4-oxo-6-deoxy-D-glucose + H2O (R06513, EC 4.2.1.46). Catalysed by dTDP-glucose 4,6-dehydratase: 117777793.
* N-Acetyl-alpha-D-galactosamine 1-phosphate <=> UDP-N-acetyl-D-galactosamine. UTP + N-Acetyl-alpha-D-galactosamine 1-phosphate <=> Diphosphate + UDP-N-acetyl-D-galactosamine (R10183, EC 2.7.7.83). Catalysed by UDP-N-acetylglucosamine/UDP-N-acetylgalactosamine diphosphorylase: uap1, uap1l1.
* Glycerone <=> Glycerone phosphate. ATP + Glycerone <=> ADP + Glycerone phosphate (R01011, EC 2.7.1.29). Catalysed by triose/dihydroxyacetone kinase / FAD-AMP lyase (cyclizing): tkfc (117751863).
* (S)-Malate <=> Pyruvate + CO2. (S)-Malate + NADP+ <=> Pyruvate + CO2 + NADPH + H+ (R00216, EC 1.1.1.40). Catalysed by malate dehydrogenase (oxaloacetate-decarboxylating)(NADP+): me3 (117754547), me1 (117777377).
* Sulfate <=> Adenylyl sulfate. ATP + Sulfate <=> Diphosphate + Adenylyl sulfate (R00529, EC 2.7.7.4). Catalysed by 3'-phosphoadenosine 5'-phosphosulfate synthase: papss1 (117763391), 117775204.
* Adenylyl sulfate <=> 3'-Phosphoadenylyl sulfate. ATP + Adenylyl sulfate <=> ADP + 3'-Phosphoadenylyl sulfate (R00509, EC 2.7.1.25). Catalysed by 3'-phosphoadenosine 5'-phosphosulfate synthase: papss1, 117775204.
* 2,5-Dioxopentanoate <=> 2-Oxoglutarate. 2,5-Dioxopentanoate + NADP+ + H2O <=> 2-Oxoglutarate + NADPH + H+ (R00264, EC 1.2.1.3). Catalysed by aldehyde dehydrogenase (NAD+): aldh16a1, 117773416, aldh3a2b, 117776925.
* Phenylpyruvate <=> L-Phenylalanine. L-Phenylalanine + 2-Oxoglutarate <=> Phenylpyruvate + L-Glutamate (R00694, EC 2.6.1.1, 2.6.1.5). Catalysed by tyrosine aminotransferase: tat; aspartate aminotransferase, cytoplasmic: 117760495, got1l1, got1; aspartate aminotransferase, mitochondrial: 117753404.
* L-Glutamate 5-semialdehyde <=> L-Glutamate. L-Glutamate 5-semialdehyde + NADP+ + H2O <=> L-Glutamate + NADPH + H+ (R13148, EC 1.2.1.88). Catalysed by 1-pyrroline-5-carboxylate dehydrogenase: aldh4a1 (117762146).
* D-Mannose 6-phosphate <=> 3-Deoxy-D-glycero-D-galacto-non-2-ulopyranosonate 9-phosphate. Phosphoenolpyruvate + D-Mannose 6-phosphate + H2O <=> 3-Deoxy-D-glycero-D-galacto-non-2-ulopyranosonate 9-phosphate + Orthophosphate (R11439, EC 2.5.1.132). Catalysed by sialic acid synthase: 117769790, 117769798.
* 3-Deoxy-D-glycero-D-galacto-non-2-ulopyranosonate <=> CMP-3-deoxy-D-glycero-D-galacto-non-2-ulopyranosonate. CTP + 3-Deoxy-D-glycero-D-galacto-non-2-ulopyranosonate <=> Diphosphate + CMP-3-deoxy-D-glycero-D-galacto-non-2-ulopyranosonate (R11441, EC 2.7.7.92). Catalysed by N-acylneuraminate/3-deoxy-D-glycero-D-galacto-nononate cytidylyltransferase: cmasa.
* UDP-glucuronate <=> UDP-D-xylose. UDP-glucuronate <=> UDP-D-xylose + CO2 (R01384, EC 4.1.1.35). Catalysed by UDP-glucuronate decarboxylase: uxs1 (117755119).
* N-Acetyl-D-glucosamine <=> N-Acetyl-D-glucosamine 6-phosphate. ATP + N-Acetyl-D-glucosamine <=> ADP + N-Acetyl-D-glucosamine 6-phosphate (R01201, EC 2.7.1.59). Catalysed by N-acetylglucosamine kinase: nagk (117779417).
* L-Ornithine <=> Putrescine. L-Ornithine <=> Putrescine + CO2 (R00670, EC 4.1.1.17). Catalysed by ornithine decarboxylase: 117756193, 117756306.
* Lc3Cer <=> Paragloboside. UDP-D-galactose + Lc3Cer <=> UDP + Paragloboside (R05977, EC 2.4.1.275, 2.4.1.-). Catalysed by beta-1,4-galactosyltransferase 1: 117753741, 117769188; beta-1,4-galactosyltransferase 2: b4galt2; beta-1,4-galactosyltransferase 3: b4galt3, si:dkey-199f5.8; beta-1,4-galactosyltransferase 4: b4galt4 (117774906).
* Hexadecanoic acid <=> Palmitoyl-CoA. ATP + Hexadecanoic acid + CoA <=> AMP + Palmitoyl-CoA + Diphosphate (R01280, EC 6.2.1.3). Catalysed by long-chain-fatty-acid---CoA ligase: acsl5 (117753162), acsl1a (117766160), acsl2 (117768584), 117768944, acsl4a (117769084), acsl3a (117773454), acsl6 (117773986), acsl3b (117778293); long-chain-fatty-acid---CoA ligase: acsbg2 (117760247), 117767293.
* Ubiquinone + NADH + H+ => Ubiquinol + NAD+. Ubiquinone + NADH + H+ + 4 H+ <=> Ubiquinol + NAD+ + 4 H+ (R11945, EC 7.1.1.2). Catalysed by NADH-ubiquinone oxidoreductase chain 1: ND1 (5405703); NADH-ubiquinone oxidoreductase chain 2: ND2 (5405721); NADH-ubiquinone oxidoreductase chain 3: ND3 (5405697); NADH-ubiquinone oxidoreductase chain 4: ND4 (5405704); NADH-ubiquinone oxidoreductase chain 4L: ND4L (5405716); NADH-ubiquinone oxidoreductase chain 5: ND5 (5405699); NADH-ubiquinone oxidoreductase chain 6: ND6 (5405711); NADH dehydrogenase (ubiquinone) Fe-S protein 1: 117754643, 117777140; NADH dehydrogenase (ubiquinone) Fe-S protein 2: ndufs2 (117779270); NADH dehydrogenase (ubiquinone) Fe-S protein 3: ndufs3 (117753918); NADH dehydrogenase (ubiquinone) Fe-S protein 7: ndufs7 (117760455); NADH dehydrogenase (ubiquinone) Fe-S protein 8: ndufs8b (117768802), ndufs8a (117775698); NADH dehydrogenase (ubiquinone) flavoprotein 1: ndufv1 (117770571), 117776429; NADH dehydrogenase (ubiquinone) flavoprotein 2: ndufv2 (117777658).
* Ubiquinone + Succinate <=> Ubiquinol + Fumarate (R13223, EC 1.3.5.1). Catalysed by succinate dehydrogenase (ubiquinone) flavoprotein subunit: sdha; succinate dehydrogenase (ubiquinone) iron-sulfur subunit: sdhb, 117764440.
* D-Ribose 5-phosphate <=> 5-Phospho-alpha-D-ribose 1-diphosphate. ATP + D-Ribose 5-phosphate <=> AMP + 5-Phospho-alpha-D-ribose 1-diphosphate (R01049, EC 2.7.6.1). Catalysed by ribose-phosphate pyrophosphokinase: prps1b (117768980), 117775664.
* (Glc)3 (GlcNAc)2 (Man)9 (PP-Dol)1 + Protein asparagine <=> Dolichyl diphosphate + (Glc)3 (GlcNAc)2 (Man)9 (Asn)1. Protein asparagine + G00008 <=> Dolichyl diphosphate + G00009 (R05976, EC 2.4.99.18). Catalysed by dolichyl-diphosphooligosaccharide---protein glycosyltransferase subunit 4: ost4 (117758421); dolichyl-diphosphooligosaccharide---protein glycosyltransferase: stt3b (117770112), stt3a (117774959); dolichyl-diphosphooligosaccharide---protein glycosyltransferase subunit 1 (ribophorin I): rpn1 (117761362); dolichyl-diphosphooligosaccharide---protein glycosyltransferase subunit 2 (ribophorin II): rpn2 (117761570); dolichyl-diphosphooligosaccharide---protein glycosyltransferase subunit DAD1/OST2: dad1 (117778944); dolichyl-diphosphooligosaccharide---protein glycosyltransferase subunit DDOST/WBP1: ddost (117764760).
* ADP + Orthophosphate <=> ATP + H2O. ATP + H2O <=> ADP + Orthophosphate (R00086, EC 3.6.1.15, 3.6.1.5, 3.6.1.-). Catalysed by adenosinetriphosphatase: 117767847, 117771824; apyrase: entpd1 (117752556), entpd3 (117776652); nucleoside-triphosphatase: ntpcr (117775297).
* Malonyl-[acyl-carrier protein] + Hexadecanoyl-[acp] <=> 3-Oxostearoyl-[acp]. Hexadecanoyl-[acp] + Malonyl-[acyl-carrier protein] <=> 3-Oxostearoyl-[acp] + Acyl-carrier protein + CO2 (R07762, EC 2.3.1.179, 2.3.1.199). Catalysed by 3-oxoacyl-[acyl-carrier-protein] synthase II: oxsm; elongation of very long chain fatty acids protein 6: 117753181, elovl6 (117769541), 117775759, 117775799.
* Octanoyl-[acp] <=> Octanoic acid. Octanoyl-[acp] + H2O <=> Acyl-carrier protein + Octanoic acid (R08157, EC 3.1.2.21). Catalysed by medium-chain acyl-[acyl-carrier-protein] hydrolase: olah.
* Decanoyl-[acp] <=> Decanoic acid. Decanoyl-[acp] + H2O <=> Acyl-carrier protein + Decanoic acid (R08158, EC 3.1.2.21). Catalysed by medium-chain acyl-[acyl-carrier-protein] hydrolase: olah.
* Tetradecanoyl-[acp] <=> Tetradecanoic acid. Tetradecanoyl-[acp] + H2O <=> Acyl-carrier protein + Tetradecanoic acid (R08159, EC 3.1.2.14). Catalysed by fatty acid synthase, animal type: fasn.
* Hexadecanoyl-[acp] <=> Hexadecanoic acid. Hexadecanoyl-[acp] + H2O <=> Acyl-carrier protein + Hexadecanoic acid (R01706, EC 2.3.1.85). Catalysed by fatty acid synthase, animal type: fasn.
* Hexadecanoic acid <=> Palmitoyl-CoA. Palmitoyl-CoA + H2O <=> CoA + Hexadecanoic acid (R01274, EC 3.1.2.2, 3.1.2.22). Catalysed by acyl-coenzyme A thioesterase 1/2/4: 117757037, acot20 (117758458), 117763236, 117763445, 117777896; palmitoyl-protein thioesterase: ppt2b (117770115), ppt1 (117770567), 117777054; acyl-coenzyme A thioesterase 7: acot7 (117764841).
* Palmitoyl-CoA + Retinol <=> CoA + Retinyl palmitate (R02367, EC 2.3.1.76). Catalysed by diacylglycerol O-acyltransferase 1: dgat1a, 117777146.
* Links Retinyl palmitate and Hexadecanoic acid + Retinol. Retinyl palmitate + H2O <=> Retinol + Hexadecanoic acid (R02368, EC 3.1.1.-). Catalysed by patatin-like phospholipase domain-containing protein 4: pnpla4 (117777862).
* Retinol <=> Retinal. Retinol + NAD+ <=> Retinal + NADH + H+ (R02124, EC 1.1.1.1, 1.1.1.105). Catalysed by S-(hydroxymethyl)glutathione dehydrogenase / alcohol dehydrogenase: 117756627, 117756629, 117769505, 117769545; all-trans-retinol dehydrogenase (NAD+): 117777780; dehydrogenase/reductase SDR family member 7C: dhrs7cb (117752520), dhrs7ca (117766494).
* Retinal <=> beta-Carotene. beta-Carotene + Oxygen <=> 2 Retinal (R00032, EC 1.13.11.63). Catalysed by beta-carotene 15,15'-dioxygenase: bco1 (117754152), bco1l (117773410).
* Retinal <=> Retinoate. Retinal + NAD+ + H2O <=> Retinoate + NADH + H+ (R02123, EC 1.2.1.36). Catalysed by retinal dehydrogenase: aldh1a2 (117758972), aldh1a3 (117759508), 117767453.
* Retinoate <=> all-trans-4-Hydroxyretinoic acid. Retinoate + [Reduced NADPH---hemoprotein reductase] + Oxygen <=> all-trans-4-Hydroxyretinoic acid + [Oxidized NADPH---hemoprotein reductase] + H2O (R08392, EC 1.14.14.1, 1.14.14.-). Catalysed by cytochrome P450 family 3 subfamily A: 117764331, 117764332, 117764333, 117775167; cytochrome P450 family 26 subfamily A: cyp26a1 (117752562); cytochrome P450 family 26 subfamily B: cyp26b1 (117751869); cytochrome P450 family 26 subfamily C: cyp26c1 (117776041).
* Retinal <=> Retinoate. Retinal + Oxygen + H2O <=> Retinoate + Hydrogen peroxide (R02125, EC 1.2.3.1). Catalysed by aldehyde oxidase: aox6 (117778377), aox5 (117778544).
* Links Retinol and Retinyl ester. Acyl-CoA + Retinol <=> CoA + Retinyl ester (R02366, EC 2.3.1.76). Catalysed by diacylglycerol O-acyltransferase 1: dgat1a, 117777146.
* Links Retinyl ester and 11-cis-Retinol. Retinyl ester + H2O <=> 11-cis-Retinol + Fatty acid (R08388, EC 3.1.1.64). Catalysed by retinoid isomerohydrolase / lutein isomerase: 117760857, rpe65a (117778748).
* 11-cis-Retinol <=> 11-cis-Retinyl palmitate. Palmitoyl-CoA + 11-cis-Retinol <=> CoA + 11-cis-Retinyl palmitate (R08381, EC 2.3.1.76). Catalysed by diacylglycerol O-acyltransferase 1: dgat1a, 117777146.
* 11-cis-Retinol <=> 11-cis-Retinyl palmitate. Palmitoylphosphatidylcholine + 11-cis-Retinol <=> 11-cis-Retinyl palmitate + 2-Acyl-sn-glycero-3-phosphocholine (R08389, EC 2.3.1.135). Catalysed by phosphatidylcholine-retinol O-acyltransferase: 117751915, lrata (117760283), si:dkey-30k22.5 (117762673).
* Retinol <=> Retinal. Retinol + NADP+ <=> Retinal + NADPH + H+ (R08379, EC 1.1.1.300, 1.1.1.-). Catalysed by short-chain dehydrogenase/reductase 3: dhrs3b (117761746); dehydrogenase/reductase SDR family member 4: dhrs4 (117779302); retinol dehydrogenase 8: zgc:109982 (117760029), rdh8a (117766342), 117766641, 117770479; retinol dehydrogenase 10: 117761838; retinol dehydrogenase 12: si:dkey-73n8.3 (117753920), zgc:112332 (117753921), rdh12l (117754085), rdh12 (117755657), si:ch211-107o10.3 (117756643), crdhl (117776634); retinol dehydrogenase 13: 117752916.
* Links Retinol and Retinyl ester. Phosphatidylcholine + Retinol <=> 2-Acyl-sn-glycero-3-phosphocholine + Retinyl ester (R08387, EC 2.3.1.135). Catalysed by phosphatidylcholine-retinol O-acyltransferase: 117751915, lrata, si:dkey-30k22.5.
* CoA <=> Acyl-carrier protein. CoA + Apo-[acyl-carrier protein] <=> Adenosine 3',5'-bisphosphate + Acyl-carrier protein (R01625, EC 2.7.8.-). Catalysed by 4'-phosphopantetheinyl transferase: aasdhppt (117773200).
* Pantetheine 4'-phosphate <=> Dephospho-CoA. Dephospho-CoA + H2O <=> Pantetheine 4'-phosphate + AMP (R03036, EC 3.6.1.9). Catalysed by ectonucleotide pyrophosphatase/phosphodiesterase family member 1/3: enpp1 (117758821), 117771071.
* Acetyl-CoA <=> Malonyl-CoA. Malonyl-CoA <=> Acetyl-CoA + CO2 (R00233, EC 4.1.1.9). Catalysed by malonyl-CoA decarboxylase: mlycd (117763480).
* Malonyl-CoA <=> Very-long-chain 3-oxoacyl-CoA. Very-long-chain acyl-CoA + Malonyl-CoA <=> Very-long-chain 3-oxoacyl-CoA + CO2 + CoA (R10825, EC 2.3.1.199). Catalysed by elongation of very long chain fatty acids protein 6: 117753181, elovl6, 117775759, 117775799; elongation of very long chain fatty acids protein 5: elovl5 (117775994); elongation of very long chain fatty acids protein 1: elovl1b (117759964), elovl1a (117778684); elongation of very long chain fatty acids protein 4: elovl4b (117758890), elovl8b (117759727), elovl4a (117776180), elovl8a (117778741); elongation of very long chain fatty acids protein 7: elovl7a (117767982).
* Acetoacetyl-CoA <=> Acetoacetate. Succinyl-CoA + Acetoacetate <=> Succinate + Acetoacetyl-CoA (R00410, EC 2.8.3.5). Catalysed by 3-oxoacid CoA-transferase: oxct1a (117767500).
* Acetoacetyl-CoA <=> Acetoacetate. ATP + Acetoacetate + CoA <=> AMP + Diphosphate + Acetoacetyl-CoA (R01357, EC 6.2.1.16). Catalysed by acetoacetyl-CoA synthetase: aacs (117768256).
